Vitamin B6 metabolism in Streptococcus sp. HSISS1
Subsystem of 1316410.3 (emmamglass/PATHGENN), a genome-scale metabolic model of Streptococcus sp. HSISS1. It holds 12 reactions and 8 genes.
The model file names no subsystems; reactions are grouped by the subsystem or pathway that their identifiers have in BiGG, VMH, KEGG or MetaCyc, so a group may be only a fragment of its pathway.
The model names genes by KEGG entries, such as stf:Ssal_02050. These are probably homologs, not this organism's own genes.

- Pyridoxol + ATP <-> Pyridoxine phosphate + ADP + H+ in the cytosol. 2.7.1.35 (Plastidal) (EC 2.7.1.-), encoded by stf:Ssal_02050 or stj:SALIVA_0136 or ssah:HSISS4_01139.
- O2 + Pyridoxine phosphate -> H2O2 + Pyridoxal phosphate in the cytosol. 1.4.3.5 (Plastidal), encoded by abae:CL176_07285.
- Pyridoxal + ATP <-> Pyridoxal phosphate + ADP + H+ in the cytosol. Rxnbwi-11.D (EC 2.7.1.35), encoded by stf:Ssal_02050 or stj:SALIVA_0136 or ssah:HSISS4_01139.
- PM + ATP <-> Pyridoxamine phosphate + ADP + H+ in the cytosol. 2.7.1.35 (Plastidal), encoded by stf:Ssal_02050 or stj:SALIVA_0136 or ssah:HSISS4_01139.
- H2O + O2 + Pyridoxamine phosphate -> NH3 + Pyridoxal phosphate + H2O2 in the cytosol. 1.4.3.5 (Plastidal), encoded by abae:CL176_07285.
- O2 + Pyridoxol -> H2O2 + Pyridoxal in the cytosol. Pyridoxine:oxygen oxidoreductase (deaminating) (EC 1.1.3.12, 1.4.3.5), encoded by abae:CL176_07285.
- NADP + Pyridoxol <-> NADPH + H+ + Pyridoxal in the cytosol. PYRIDOXINE-4-DEHYDROGENASE-RXN (EC 1.1.1.65), encoded by riv:Riv7116_4829.
- PM + H2O + O2 -> NH3 + H2O2 + Pyridoxal in the cytosol. Pyridoxamine:oxygen oxidoreductase (deaminating) (EC 1.4.3.5), encoded by abae:CL176_07285.
- 4-(Phosphonooxy)-threonine + 2-Oxoglutarate <-> 2-Oxo-3-hydroxy-4-phosphobutanoate + L-Glutamate in the cytosol. O-Phospho-4-hydroxy-L-threonine:2-oxoglutarate aminotransferase (EC 2.6.1.52), encoded by stj:SALIVA_1577.
- H2O + 4-(Phosphonooxy)-threonine -> 4-Hydroxy-L-threonine + Phosphate in the cytosol. O-Phospho-4-hydroxy-L-threonine phospho-lyase (adding water) (EC 4.2.3.1), encoded by ssah:HSISS4_01780.
- NAD + 4-(Phosphonooxy)-threonine <-> 2-Amino-3-oxo-4-phosphonooxybutyrate + NADH + H+ in the cytosol. NAD-dependent threonine 4-phosphate dehydrogenase (EC 1.1.1.262), encoded by rhj:HZY79_12550.
- H+ + 2-Amino-3-oxo-4-phosphonooxybutyrate -> 3-Amino-2-oxopropyl phosphate + CO2 in the cytosol. rxn05116, encoded by rhj:HZY79_12550.

Genes: stf:Ssal_02050, stj:SALIVA_0136, ssah:HSISS4_01139, abae:CL176_07285, riv:Riv7116_4829, stj:SALIVA_1577, ssah:HSISS4_01780, rhj:HZY79_12550